L-lysine biosynthesis III in an organism or community that the file does not name
Subsystem of output_orthofinder_from_IAI1 (PaulineGHG/aucomana), a genome-scale metabolic model of an organism or community that the file does not name. It holds 5 reactions and 7 genes.

1. aspartate-semialdehyde dehydrogenase, NAD(P)-binding
   NADP+ + L-aspartate 4-semialdehyde + phosphate ⇌ L-aspartyl-4-phosphate + NADPH + H+  (cytosol)
   Genes: LF82_0161

2. fused aspartokinase I; homoserine dehydrogenase I
   L-aspartate + ATP → L-aspartyl-4-phosphate + ADP  (cytosol)
   Genes: (LF82_2259) or (LF82_1239) or (LF82_1327)

3. diaminopimelate decarboxylase, PLP-binding
   meso-diaminopimelate + H+ → L-lysine + CO2  (cytosol)
   Genes: LF82_1238

4. dihydrodipicolinate synthase
   pyruvate + L-aspartate 4-semialdehyde → (2S,4S)-4-hydroxy-2,3,4,5-tetrahydrodipicolinate + H2O + H+  (cytosol)
   Genes: LF82_0437

5. dihydrodipicolinate reductase
   (2S,4S)-4-hydroxy-2,3,4,5-tetrahydrodipicolinate + NAD(P)H + H+ → (S)-2,3,4,5-tetrahydrodipicolinate + NAD(P)+ + H2O  (cytosol)
   Genes: LF82_0438